A KEGG organism pathway
Organism: Amycolatopsis sp. TNS106 (Prokaryotes > Bacteria > Actinomycetota > Amycolatopsis)
The steps and any description are KEGG's general ones. This genome's genes are matched to them by orthology.
Only part of this genome's gene assignments is listed here.

## Genes
* prcA (CVV72_09370): proteasome alpha subunit [K03432; EC 3.4.25.1]
* prcB (CVV72_09375): proteasome beta subunit [K03433; EC 3.4.25.1]
* arc (CVV72_09415): proteasome-associated ATPase [K13527]

The pathway described above: Proteasome - Amycolatopsis sp. TNS106
KEGG pathway amys03050
Class: Genetic Information Processing > Folding, sorting and degradation
